Sulfur metabolism in Escherichia coli O157 H7 str G5101
Subsystem of AGORA2 Escherichia coli O157 H7 str G5101, a genome-scale metabolic model of Escherichia coli O157 H7 str G5101, version 2.01. It holds 7 reactions and 9 genes.

1. Sulfate adenyltransferase (SADT2), EC 2.7.7.4
   ATP + GTP + H2O + sulfate => 5-adenylyl sulfate(2-) + GDP + phosphate + Diphosphate  (cytosol)
   Genes: ECO5101_RS16455 and ECO5101_RS16450

2. Taurine dioxygenase (TAUDO), EC 1.14.11.17
   2-Oxoglutarate + O2 + Taurine => Aminoacetaldehyde + CO2 + H+ + Sulfite + Succinate  (cytosol)
   Genes: ECO5101_RS07005

3. sulfite reductase (NADPH2) (SULRi), EC 1.8.1.2
   5 H+ + 3 NADPH + Sulfite => 3 H2O + Hydrogen sulfide + 3 NADP+  (cytosol)
   Genes: 926026.3.1430_14.peg or 926026.3.1431_15.peg

4. Thiosulfate Sulfurtransferase (THSFST), EC 2.8.1.1
   hydrogen cyanide + thiosulfate(2-) <=> H+ + Sulfite + thiocyanate  (cytosol)
   Genes: ECO5101_RS12870

5. FMN-dependent monooxygenase taurine (TFMO2)
   Reduced FMN + O2 + Taurine => Aminoacetaldehyde + FMN + H2O + H+ + Sulfite  (cytosol)
   Genes: ECO5101_RS03630

6. AMP,sulfite:thioredoxin-disulfide oxidoreductase(adenosine-5-phosphosulfate-forming) (PAAMOR), EC 1.8.4.10
   H2O + Phosphoadenosine phosphosulfate + Reduced thioredoxin => AMP + 2 H+ + phosphate + Sulfite + Oxidized thioredoxin  (cytosol)
   Genes: ECO5101_RS16395 and unknown gene

7. Thioredoxin reductase (EC 1.8.1.9) (TRDRr)
   H+ + NADPH + Oxidized thioredoxin <=> NADP+ + Reduced thioredoxin  (cytosol)
   Genes: ECO5101_RS03860

Genes: ECO5101_RS16395, ECO5101_RS16455, ECO5101_RS16450, 926026.3.1430_14.peg, 926026.3.1431_15.peg, ECO5101_RS07005, ECO5101_RS03630, ECO5101_RS12870, ECO5101_RS03860